neuropaea (SophiaSantos/DesignOptimizationMicrobialCommunities): Reactions with no subsystem (part 1 of 4)
Organism: an organism or community that the file does not name
553 reactions.

reaction | equation | compartment | EC | gene rule | PMID
Hexadecanoyl-[acp]+H2O=>Acyl-carrierprotein+Hexadecanoicacid | C05764 Hexadecanoyl-[acp] + H2O -> hdca_Hexadecanoic acid_C16H32O2 + ACP_Acyl-carrier protein_HSR | cytoplasmic | - | - | -
Glutaryl-[acp]methylester+Malonyl-[acyl-carrierprotein]<=>3-Ketopimeloyl-[acp]methylester+CO2+Acyl-carrierprotein | malACP_Malonyl-[acyl-carrier protein]_C3H3O3SR + gmeACP_Glutaryl-[acp] methyl ester_C6H9O3SR <-> C20376_3-Ketopimeloyl-[acp] methyl ester_C8H11O4SR + co2 CO2 + ACP_Acyl-carrier protein_HSR | cytoplasmic | - | - | -
Pimeloyl-[acyl-carrierprotein]+L-Alanine<=>8-Amino-7-oxononanoate+Acyl-carrierprotein+CO2 | ala L L-Alanine + pimACP_Pimeloyl-[acyl-carrier protein]_C7H11O3SR <-> co2 CO2 + 8aonn 8-Amino-7-oxononanoate + ACP_Acyl-carrier protein_HSR | cytoplasmic | - | - | -
S-Adenosyl-L-methionine+8-Amino-7-oxononanoate=>S-Adenosyl-4-methylthio-2-oxobutanoate+7,8-Diaminononanoate | 8aonn 8-Amino-7-oxononanoate + amet S-Adenosyl-L-methionine + h H+ -> dann 7,8-Diaminononanoate + amob S-Adenosyl-4-methylthio-2-oxobutanoate | cytoplasmic | - | - | -
ATP+7,8-Diaminononanoate+CO2=>ADP+Orthophosphate+Dethiobiotin | dann 7,8-Diaminononanoate + co2 CO2 + atp ATP -> adp ADP + dtbt Dethiobiotin + pi Orthophosphate | cytoplasmic | - | - | -
Dethiobiotin+Sulfurdonor+2S-Adenosyl-L-methionine+2H+=>Biotin+2L-Methionine+25'-Deoxyadenosine | X00008_[2Fe-2S] iron-sulfur cluster_S2Fe2 + dtbt Dethiobiotin + 2 amet S-Adenosyl-L-methionine + 2 h H+ -> X00009_[2Fe-1S] desulfurated iron-sulfur cluster_SFe2 + 2 dad 5 5'-Deoxyadenosine + 2 met L L-Methionine + btn Biotin | cytoplasmic | - | - | -
[2Fe-1S]iron-sulfurcluster+L-Cysteine=>L-Alanine+[2Fe-2S]iron-sulfurcluster | cys L L-Cysteine + X00009_[2Fe-1S] desulfurated iron-sulfur cluster_SFe2 <-> ala L L-Alanine + X00008_[2Fe-2S] iron-sulfur cluster_S2Fe2 | cytoplasmic | - | - | -
ATP+L-Alanine+tRNA(Ala)=>AMP+Diphosphate+L-Alanyl-tRNA | ala L L-Alanine + trnaala tRNA(Ala) null + atp ATP -> C00886 L-Alanyl-tRNA C13H22NO11PR2(C5H8O6PR)n + ppi Diphosphate + amp AMP | cytoplasmic | - | - | -
0.525398Glycyl-tRNA(Gly)+0.078658L-Leucyl-tRNA+0.051624L-Arginyl-tRNA(Arg)+0.395865Glutaminyl-tRNA+0.303305L-Threonyl-tRNA(Thr)+0.355494L-Asparaginyl-tRNA(Asn)+0.754158L-Isoleucyl-tRNA(Ile)+0.172465L-Valyl-tRNA(Val)+0.940979L-Prolyl-tRNA(Pro)+0.532079L-Aspartyl-tRNA(Asp)+1.37101L-Alanyl-tRNA+0.281305L-Histidyl-tRNA(His)+0.098596L-Tryptophanyl-tRNA(Trp)+0.392449L-Phenylalanyl-tRNA(Phe)+0.242425L-Lysyl-tRNA+0.552479L-Glutamyl-tRNA(Glu)+0.315877L-Cysteinyl-tRNA(Cys)+0.426242L-Seryl-tRNA(Ser)+0.038421L-Methionyl-tRNA+0.256742L-Tyrosyl-tRNA(Tyr)=>0.315877tRNA(Cys)+0.256742tRNA(Tyr)+0.552479tRNA(Glu)+0.525398tRNA(Gly)+0.078658tRNA(Leu)+0.355494tRNA(Asn)+0.532079tRNA(Asp)+0.172465tRNA(Val)+0.281305tRNA(His)+1.37101tRNA(Ala)+0.395865tRNA(Gln)+0.303305tRNA(Thr)+0.098596tRNA(Trp)+0.051624tRNA(Arg)+0.242425tRNA(Lys)+0.426242tRNA(Ser)+0.940979tRNA(Pro)+0.392449tRNA(Phe)+0.754158tRNA(Ile)+0.038421tRNA(Met)+1e-Protein | 0.242425 lystrna L-Lysyl-tRNA C16H29N2O11PR2(C5H8O6PR)n + 0.532079 asptrna L-Aspartyl-tRNA(Asp) C14H22NO13PR2(C5H8O6PR)n + 0.281305 histrna L-Histidyl-tRNA(His) C16H24N3O11PR2(C5H8O6PR)n + 0.754158 iletrna L-Isoleucyl-tRNA(Ile) C21H32N6O11PR(C5H8O6PR)n + 0.552479 glutrna L-Glutamyl-tRNA(Glu) C20H28N6O13PR(C5H8O6PR)n + 0.315877 cystrna L-Cysteinyl-tRNA(Cys) C18H26N6O11PSR(C5H8O6PR)n + 0.051624 argtrna L-Arginyl-tRNA(Arg) C21H33N9O11PR(C5H8O6PR)n + 0.078658 leutrna L-Leucyl-tRNA C21H32N6O11PR(C5H8O6PR)n + 0.098596 trptrna L-Tryptophanyl-tRNA(Trp) C26H31N7O11PR(C5H8O6PR)n + 0.392449 phetrna L-Phenylalanyl-tRNA(Phe) C19H26NO11PR2(C5H8O6PR)n + 0.256742 tyrtrna L-Tyrosyl-tRNA(Tyr) C24H30N6O12PR(C5H8O6PR)n + 0.038421 mettrna L-Methionyl-tRNA C20H30N6O11PSR(C5H8O6PR)n + 1.37101 C00886 L-Alanyl-tRNA C13H22NO11PR2(C5H8O6PR)n + 0.395865 glntrna Glutaminyl-tRNA C20H29N7O12PR(C5H8O6PR)n + 0.355494 asntrna L-Asparaginyl-tRNA(Asn) C14H23N2O12PR2(C5H8O6PR)n + 0.525398 glytrna Glycyl-tRNA(Gly) C12H20NO11PR2(C5H8O6PR)n + 0.172465 valtrna L-Valyl-tRNA(Val) C20H30N6O11PR(C5H8O6PR)n + 0.940979 protrna L-Prolyl-tRNA(Pro) C15H24NO11PR2(C5H8O6PR)n + 0.303305 thrtrna L-Threonyl-tRNA(Thr) C14H24NO12PR2(C5H8O6PR)n + 0.426242 sertrna L-Seryl-tRNA(Ser) C13H22NO12PR2(C5H8O6PR)n -> 0.426242 trnaser tRNA(Ser) null + 0.532079 trnaasp tRNA(Asp) null + 0.038421 trnamet tRNA(Met) null + 0.242425 trnalys tRNA(Lys) null + 0.355494 trnaasn tRNA(Asn) null + 0.315877 trnacys tRNA(Cys) null + 0.172465 trnaval tRNA(Val) null + 0.098596 trnatrp tRNA(Trp) null + 0.303305 trnathr tRNA(Thr) null + 0.525398 trnagly tRNA(Gly) null + 0.281305 trnahis tRNA(His) null + 0.256742 trnatyr tRNA(Tyr) null + 1.37101 trnaala tRNA(Ala) null + 0.940979 trnapro tRNA(Pro) null + 0.051624 trnaarg tRNA(Arg) null + 0.392449 trnaphe tRNA(Phe) null + 0.552479 trnaglu tRNA(Glu) null + 0.754158 trnaile tRNA(Ile) null + 0.078658 trnaleu tRNA(Leu) null + 0.395865 trnagln tRNA(Gln) null + e-Protein e-Protein null | cytoplasmic | - | - | -
0.35212e-Carbohydrate+0.03988e-RNA+0.029e-Cofactor+0.09923e-Lipid+0.46303e-Protein+0.00673e-DNA+0.001e-Inorganicions+0.029e-Cofactor+42.8571ATP=>1.0e-Biomass+42.8571ADP+42.8571Orthophosphate+42.8571H2O | 0.001 X00000_e-inorganic ions_None + 0.03988 e-RNA e-RNA null + 0.35212 e-Carbohydrate e-Carbohydrate null + 0.09923 e-Lipid e-Lipid null + 42.8571 atp ATP + 0.00673 e-DNA e-DNA null + 0.029 e-Cofactor e-Cofactor null + 0.46303 e-Protein e-Protein null -> 42.8571 adp ADP + e-Biomass e-Biomass null + 42.8571 pi Orthophosphate + 42.8571 H2O | cytoplasmic | - | - | -
Guanosine+Orthophosphate<=>Guanine+alpha-D-Ribose1-phosphate | gsn Guanosine + pi Orthophosphate <-> r1p_alpha-D-Ribose 1-phosphate_C5H11O8P + gua Guanine | cytoplasmic | - | - | -
Adenosine+Orthophosphate<=>Adenine+alpha-D-Ribose1-phosphate | adn Adenosine + pi Orthophosphate <-> r1p_alpha-D-Ribose 1-phosphate_C5H11O8P + ade Adenine | cytoplasmic | - | - | -
Adenosylhopane+H2O<=>Ribosylhopane+Adenine | ahop Adenosylhopane + H2O <-> C21118 Ribosylhopane + ade Adenine | cytoplasmic | - | - | -
Ribosylhopane+L-Glutamate<=>Aminobacteriohopanetriol+2-Oxoglutarate | C21118 Ribosylhopane + glu L L-Glutamate <-> C21123 Aminobacteriohopanetriol + akg 2-Oxoglutarate | cytoplasmic | - | - | -
0.145216Hexadecanoicacid+0.0509pg160+0.233543pe160+0.002994pdme160+0.002994pc160+0.15307pg161+0.70232pe161+0.009004pdme161+0.009004pc161+0.014863Diploptene+0.436699Hexecedenoicacid+0.067373Aminobacteriohopanetriol=>1e-Lipid | 0.15307 X00025_Phosphatidylglycerol 16:1_C38H71O10P + 0.70232 X00027_Phosphatidylethanolamine 16:1_C37H70N1O8P + 0.009004 X00030_Phosphatidylcholine 16:1_C40H76NO8P + 0.145216 hdca_Hexadecanoic acid_C16H32O2 + 0.436699 C08362_(9Z)-Hexadecenoic acid_C16H30O2 + 0.0509 X00014_Phosphatidylglycerol 16:0_C38H75O10P + 0.009004 X00029_Phosphatidyl-N-dimethylethanolamine 16:1_C39H74NO8P + 0.014863 dptne Diploptene + 0.002994 X00019_Phosphatidylcholine 16:0_C40H80NO8P + 0.233543 X00016_Phosphatidylethanolamine 16:0_C37H74N1O8P + 0.067373 C21123 Aminobacteriohopanetriol + 0.002994 X00018_Phosphatidyl-N-dimethylethanolamine 16:0_C39H78NO8P -> e-Lipid e-Lipid null | cytoplasmic | - | - | -
L-Leucine+2-Oxoglutarate<=>4-Methyl-2-oxopentanoate+L-Glutamate | leu L L-Leucine + akg 2-Oxoglutarate <-> 4mop 4-Methyl-2-oxopentanoate + glu L L-Glutamate | cytoplasmic | - | - | -
ATP+L-Glutamate+L-Cysteine=>ADP+Orthophosphate+gamma-L-Glutamyl-L-cysteine | cys L L-Cysteine + atp ATP + glu L L-Glutamate -> adp ADP + glucys gamma-L-Glutamyl-L-cysteine + pi Orthophosphate | cytoplasmic | - | - | -
ATP+gamma-L-Glutamyl-L-cysteine+Glycine=>ADP+Orthophosphate+Glutathione | gly Glycine + glucys gamma-L-Glutamyl-L-cysteine + atp ATP -> adp ADP + pi Orthophosphate + gthrd Glutathione | cytoplasmic | - | - | -
Glutathione+Formaldehyde<=>S-(Hydroxymethyl)glutathione | fald Formaldehyde + gthrd Glutathione <-> hmgth S-(Hydroxymethyl)glutathione | cytoplasmic | - | - | -
S-(Hydroxymethyl)glutathione+NAD+=>S-Formylglutathione+NADH+H+ | nad NAD+ + hmgth S-(Hydroxymethyl)glutathione -> Sfglutth S-Formylglutathione + nadh NADH + h H+ | cytoplasmic | - | - | -
S-Formylglutathione+H2O=>Formate+Glutathione | Sfglutth S-Formylglutathione + H2O -> gthrd Glutathione + for Formate | cytoplasmic | - | - | -
Formate+NADP+=>CO2+NADPH+H+ | nadp NADP+ + for Formate -> nadph NADPH + co2 CO2 + h H+ | cytoplasmic | - | - | -
(2S,4S)-4-Hydroxy-2,3,4,5-tetrahydrodipicolinate+NADPH+H+=>2,3,4,5-Tetrahydrodipicolinate+NADP++H2O | C20258 (2S,4S)-4-Hydroxy-2,3,4,5-tetrahydrodipicolinate + nadph NADPH + h H+ -> nadp NADP+ + thdp 2,3,4,5-Tetrahydrodipicolinate + H2O | cytoplasmic | - | - | -
(R)-Pantoate+NADP+<=>2-Dehydropantoate+NADPH+H+ | nadp NADP+ + pant R (R)-Pantoate <-> nadph NADPH + 2dhp 2-Dehydropantoate + h H+ | cytoplasmic | - | - | -
5,10-Methylenetetrahydrofolate+3-Methyl-2-oxobutanoicacid+H2O<=>Tetrahydrofolate+2-Dehydropantoate | mlthf 5,10-Methylenetetrahydrofolate + H2O + 3mob_3-Methyl-2-oxobutanoic acid_C5H8O3 <-> thf Tetrahydrofolate + 2dhp 2-Dehydropantoate | cytoplasmic | - | - | -
2-Dehydropantoate<=>3-Methyl-2-oxobutanoicacid+Formaldehyde | 2dhp 2-Dehydropantoate <-> fald Formaldehyde + 3mob_3-Methyl-2-oxobutanoic acid_C5H8O3 | cytoplasmic | - | - | -
Acetyl-CoA+3-Methyl-2-oxobutanoicacid+H2O=>alpha-Isopropylmalate+CoA | H2O + 3mob_3-Methyl-2-oxobutanoic acid_C5H8O3 + accoa Acetyl-CoA -> coa CoA + 3c3hmp alpha-Isopropylmalate | cytoplasmic | - | - | -
alpha-Isopropylmalate<=>2-Isopropylmaleate+H2O | 3c3hmp alpha-Isopropylmalate <-> H2O + 2ippm 2-Isopropylmaleate | cytoplasmic | - | - | -
(2R,3S)-3-Isopropylmalate<=>2-Isopropylmaleate+H2O | 3c2hmp (2R,3S)-3-Isopropylmalate <-> H2O + 2ippm 2-Isopropylmaleate | cytoplasmic | - | - | -
ATP+Hexadecanoicacid+CoA=>AMP+Palmitoyl-CoA+Diphosphate | coa CoA + hdca_Hexadecanoic acid_C16H32O2 + atp ATP -> ppi Diphosphate + pmtcoa Palmitoyl-CoA + amp AMP | cytoplasmic | - | - | -
1-hexadecanoyl-sn-glycerol3-phosphate+Palmitoyl-CoA=>Phosphatidate16:0+CoA | X00010_1-hexadecanoyl-sn-glycerol 3-phosphate_C19H39O7P + pmtcoa Palmitoyl-CoA -> X00011_1,2-dihexadecanoyl-sn-glycerol 3-phosphate_C35H69O8P1 + coa CoA | cytoplasmic | - | - | -
CTP+Phosphatidate16:0<=>Diphosphate+CDP-1,2-dihexadecanoylglycerol | X00011_1,2-dihexadecanoyl-sn-glycerol 3-phosphate_C35H69O8P1 + ctp CTP <-> ppi Diphosphate + X00012 cdpdhdecg | cytoplasmic | - | - | -
CDP-diacylglycerol+L-Serine=>CMP+Phosphatidylserine | ser L L-Serine + X00012 cdpdhdecg -> X00015_Phosphatidylserine 16:0_C38H74N1O10P + cmp CMP | cytoplasmic | - | - | -
Phosphatidylserine16:0=>Phosphatidylethanolamine16:0+CO2 | X00015_Phosphatidylserine 16:0_C38H74N1O10P -> co2 CO2 + X00016_Phosphatidylethanolamine 16:0_C37H74N1O8P | cytoplasmic | - | - | -
S-Adenosyl-L-methionine+Phosphatidylethanolamine16:0=>S-Adenosyl-L-homocysteine+Phosphatidyl-N-methylethanolamine16:0 | amet S-Adenosyl-L-methionine + X00016_Phosphatidylethanolamine 16:0_C37H74N1O8P -> X00017_Phosphatidyl-N-methylethanolamine 16:0_C38H76NO8P + ahcys S-Adenosyl-L-homocysteine | cytoplasmic | - | - | -
S-Adenosyl-L-methionine+Phosphatidyl-N-methylethanolamine16:0=>S-Adenosyl-L-homocysteine+Phosphatidyl-N-dimethylethanolamine16:0 | X00017_Phosphatidyl-N-methylethanolamine 16:0_C38H76NO8P + amet S-Adenosyl-L-methionine -> ahcys S-Adenosyl-L-homocysteine + X00018_Phosphatidyl-N-dimethylethanolamine 16:0_C39H78NO8P | cytoplasmic | - | - | -
S-Adenosyl-L-methionine+Phosphatidyl-N-dimethylethanolamine16:0=>S-Adenosyl-L-homocysteine+Phosphatidylcholine16:0 | amet S-Adenosyl-L-methionine + X00018_Phosphatidyl-N-dimethylethanolamine 16:0_C39H78NO8P -> X00019_Phosphatidylcholine 16:0_C40H80NO8P + ahcys S-Adenosyl-L-homocysteine | cytoplasmic | - | - | -
S-Adenosyl-L-homocysteine+H2O=>Adenosine+L-Homocysteine | H2O + ahcys S-Adenosyl-L-homocysteine -> adn Adenosine + hcys L L-Homocysteine | cytoplasmic | - | - | -
5-Methyltetrahydrofolate+L-Homocysteine=>Tetrahydrofolate+L-Methionine | hcys L L-Homocysteine + 5mthf 5-Methyltetrahydrofolate -> met L L-Methionine + thf Tetrahydrofolate | cytoplasmic | - | - | -
Diploptene+S-Adenosyl-L-methionine+Reducedacceptor<=>Adenosylhopane+L-Methionine+Acceptor | fdxrd [4Fe-4S](1+) + amet S-Adenosyl-L-methionine + dptne Diploptene + h H+ <-> met L L-Methionine + ahop Adenosylhopane + fdxox [4Fe-4S](0) | cytoplasmic | - | - | -
[Enzyme]-S-sulfanylcysteine+Adenylyl-[sulfur-carrierprotein]+Reducedacceptor<=>AMP+Thiocarboxy-[sulfur-carrierprotein]+[Enzyme]-cysteine+Acceptor | C15812 [Enzyme]-S-sulfanylcysteine + C15813_Adenylyl-[sulfur-carrier protein]_C14H19N7O9PR + 2 fdxrd [4Fe-4S](1+) <-> C15811 [Enzyme]-cysteine + C15814_Thiocarboxy-[sulfur-carrier protein]_C4H7N2O2SR + amp AMP + 2 fdxox [4Fe-4S](0) | cytoplasmic | - | - | -
[Enzyme]-cysteine+L-Cysteine<=>[Enzyme]-S-sulfanylcysteine+L-Alanine | cys L L-Cysteine + C15811 [Enzyme]-cysteine <-> C15812 [Enzyme]-S-sulfanylcysteine + ala L L-Alanine | cytoplasmic | - | - | -
L-Serine+Pyruvate<=>Hydroxypyruvate+L-Alanine | ser L L-Serine + pyr Pyruvate <-> ala L L-Alanine + hpyr Hydroxypyruvate | cytoplasmic | - | - | -
ATP+UDP-N-acetylmuramate+L-Alanine=>ADP+Orthophosphate+UDP-N-acetylmuramoyl-L-alanine | ala L L-Alanine + atp ATP + uamr UDP-N-acetylmuramate -> adp ADP + pi Orthophosphate + uama UDP-N-acetylmuramoyl-L-alanine | cytoplasmic | - | - | -
Deoxyguanosine+Orthophosphate=>Guanine+2-Deoxy-D-ribose1-phosphate | pi Orthophosphate + dgsn Deoxyguanosine -> 2dr1p_2-Deoxy-D-ribose 1-phosphate_C5H11O7P + gua Guanine | cytoplasmic | - | - | -
Deoxyuridine+Orthophosphate<=>Uracil+2-Deoxy-D-ribose1-phosphate | duri Deoxyuridine + pi Orthophosphate <-> 2dr1p_2-Deoxy-D-ribose 1-phosphate_C5H11O7P + ura Uracil | cytoplasmic | - | - | -
0.883866PI+44.3693Ammonia+0.743923Sulfate+0.790534Fe=>1e-Inorganicions | 0.790534 fe2 Fe2+ + 44.3693 nh4 Ammonia + 0.883866 pi Orthophosphate + 0.743923 so4 Sulfate -> X00000_e-inorganic ions_None | cytoplasmic | - | - | -
2ATP+HCO3-+Ammonia<=>2ADP+Orthophosphate+Carbamoylphosphate | nh4 Ammonia + 2 atp ATP + hco3 HCO3- + h H+ <-> 2 adp ADP + pi Orthophosphate + cbp_Carbamoyl phosphate_CH4NO5P | cytoplasmic | - | - | -
Carbamoylphosphate+L-Aspartate=>Orthophosphate+N-Carbamoyl-L-aspartate | asp L L-Aspartate + cbp_Carbamoyl phosphate_CH4NO5P -> cbasp N-Carbamoyl-L-aspartate + pi Orthophosphate | cytoplasmic | - | - | -
(S)-Dihydroorotate+H2O<=>N-Carbamoyl-L-aspartate | H2O + dhor S (S)-Dihydroorotate <-> cbasp N-Carbamoyl-L-aspartate | cytoplasmic | - | - | -
dAMP+H2O<=>Deoxyadenosine+Orthophosphate | damp dAMP + H2O <-> dad 2 Deoxyadenosine + pi Orthophosphate | cytoplasmic | - | - | -
Deoxyadenosine+Orthophosphate=>Adenine+2-Deoxy-D-ribose1-phosphate | dad 2 Deoxyadenosine + pi Orthophosphate -> 2dr1p_2-Deoxy-D-ribose 1-phosphate_C5H11O7P + ade Adenine | cytoplasmic | - | - | -
Adenine+5-Phospho-alpha-D-ribose1-diphosphate<=>AMP+Diphosphate | ade Adenine + prpp_5-Phospho-alpha-D-ribose 1-diphosphate_C5H13O14P3 <-> ppi Diphosphate + amp AMP | cytoplasmic | - | - | -
Sulfur-carrierprotein+ATP<=>C15813+Diphosphate | C15810_ Sulfur-carrier protein_C4H7N2O3R + atp ATP <-> ppi Diphosphate + C15813_Adenylyl-[sulfur-carrier protein]_C14H19N7O9PR | cytoplasmic | - | - | -
trans,trans-Farnesyldiphosphate+5Isopentenyldiphosphate<=>all-trans-Octaprenyldiphosphate+5Diphosphate | 5 ipdp_Isopentenyl diphosphate_C5H12O7P2 + frdp_trans,trans-Farnesyl diphosphate_C15H28O7P2 <-> 5 ppi Diphosphate + octdp_all-trans-Octaprenyl diphosphate_C40H68O7P2 | cytoplasmic | - | - | -
all-trans-Octaprenyldiphosphate+4-Hydroxybenzoate=>3-Octaprenyl-4-hydroxybenzoate+Diphosphate | octdp_all-trans-Octaprenyl diphosphate_C40H68O7P2 + 4hbz 4-Hydroxybenzoate -> 3ophb 3-Octaprenyl-4-hydroxybenzoate + ppi Diphosphate | cytoplasmic | - | - | -
3-Octaprenyl-4-hydroxybenzoate=>2-Octaprenylphenol+CO2 | 3ophb 3-Octaprenyl-4-hydroxybenzoate -> 2oph 2-Octaprenylphenol + co2 CO2 | cytoplasmic | - | - | -
2-Octaprenylphenol+Oxygen+NADPH+H+=>2-Octaprenyl-6-hydroxyphenol+NADP++H2O | nadph NADPH + o2 Oxygen + 2oph 2-Octaprenylphenol + h H+ -> nadp NADP+ + 2ohph 2-Octaprenyl-6-hydroxyphenol + H2O | cytoplasmic | - | - | -
2-Octaprenyl-6-hydroxyphenol+S-Adenosyl-L-methionine=>2-Octaprenyl-6-methoxyphenol+S-Adenosyl-L-homocysteine | 2ohph 2-Octaprenyl-6-hydroxyphenol + amet S-Adenosyl-L-methionine -> 2omph 2-Octaprenyl-6-methoxyphenol + ahcys S-Adenosyl-L-homocysteine | cytoplasmic | - | - | -
2-Octaprenyl-6-methoxyphenol+Oxygen+NADPH=>2-Octaprenyl-6-methoxy-1,4-benzoquinone+NADP++H2O | 2omph 2-Octaprenyl-6-methoxyphenol + o2 Oxygen + nadph NADPH -> nadp NADP+ + 2ombz 2-Octaprenyl-6-methoxy-1,4-benzoquinone + H2O + h H+ | cytoplasmic | - | - | -
2-Octaprenyl-6-methoxy-1,4-benzoquinone+S-Adenosyl-L-methionine=>2-Octaprenyl-3-methyl-6-methoxy-1,4-benzoquinone+S-Adenosyl-L-homocysteine | 2ombz 2-Octaprenyl-6-methoxy-1,4-benzoquinone + amet S-Adenosyl-L-methionine -> 2ommb 2-Octaprenyl-3-methyl-6-methoxy-1,4-benzoquinone + ahcys S-Adenosyl-L-homocysteine | cytoplasmic | - | - | -
2-Octaprenyl-3-methyl-6-methoxy-1,4-benzoquinone+Oxygen+NADPH+H+=>2-Octaprenyl-3-methyl-5-hydroxy-6-methoxy-1,4-benzoquinone+NADP++H2O | o2 Oxygen + nadph NADPH + 2ommb 2-Octaprenyl-3-methyl-6-methoxy-1,4-benzoquinone + h H+ -> nadp NADP+ + C05815 2-Octaprenyl-3-methyl-5-hydroxy-6-methoxy-1,4-benzoquinone + H2O | cytoplasmic | - | - | -
2-Octaprenyl-3-methyl-5-hydroxy-6-methoxy-1,4-benzoquinone+S-Adenosyl-L-methionine=>Ubiquinone-8+S-Adenosyl-L-homocysteine | C05815 2-Octaprenyl-3-methyl-5-hydroxy-6-methoxy-1,4-benzoquinone + amet S-Adenosyl-L-methionine -> q8 Ubiquinone-8 + ahcys S-Adenosyl-L-homocysteine | cytoplasmic | - | - | -
S-Adenosyl-L-methionine+Malonyl-[acyl-carrierprotein]<=>S-Adenosyl-L-homocysteine+Malonyl-[acp]methylester | malACP_Malonyl-[acyl-carrier protein]_C3H3O3SR + amet S-Adenosyl-L-methionine <-> ahcys S-Adenosyl-L-homocysteine + C19673_Malonyl-[acp] methyl ester_C4H5O3SR | cytoplasmic | - | - | -
Malonyl-[acp]methylester+Malonyl-[acyl-carrierprotein]<=>3-Ketoglutaryl-[acp]methylester+CO2+Acyl-carrierprotein | malACP_Malonyl-[acyl-carrier protein]_C3H3O3SR + C19673_Malonyl-[acp] methyl ester_C4H5O3SR <-> C20372_3-Ketoglutaryl-[acp] methyl ester_C6H7O4SR + co2 CO2 + ACP_Acyl-carrier protein_HSR | cytoplasmic | - | - | -
Malonyl-CoA+Acyl-carrierprotein<=>CoA+Malonyl-[acyl-carrierprotein] | malcoa Malonyl-CoA + ACP_Acyl-carrier protein_HSR <-> malACP_Malonyl-[acyl-carrier protein]_C3H3O3SR + coa CoA | cytoplasmic | - | - | -
Propionyladenylate+CoA<=>AMP+Propanoyl-CoA | coa CoA + C05983 Propionyladenylate <-> ppcoa Propanoyl-CoA + amp AMP | cytoplasmic | - | - | -
Propanoyl-CoA+Orthophosphate<=>Propanoylphosphate+CoA | ppcoa Propanoyl-CoA + pi Orthophosphate <-> coa CoA + ppap_Propanoyl phosphate_C3H7O5P | cytoplasmic | - | - | -
Pyruvate+CoA+NAD+=>Acetyl-CoA+CO2+NADH+H+ | coa CoA + nad NAD+ + pyr Pyruvate -> co2 CO2 + nadh NADH + accoa Acetyl-CoA + h H+ | cytoplasmic | - | - | -
Acetyl-CoA+L-Homoserine=>CoA+O-Acetyl-L-homoserine | hom L L-Homoserine + accoa Acetyl-CoA -> coa CoA + achms O-Acetyl-L-homoserine | cytoplasmic | - | - | -
O-Acetyl-L-homoserine+L-Cysteine=>L-Cystathionine+Acetate | cys L L-Cysteine + achms O-Acetyl-L-homoserine -> cyst L L-Cystathionine + ac Acetate | cytoplasmic | - | - | -
ATP+Acetate<=>ADP+Acetylphosphate | ac Acetate + atp ATP <-> adp ADP + actp_Acetyl phosphate_C2H5O5P | cytoplasmic | - | - | -
ATP+Acetate<=>Diphosphate+Acetyladenylate | ac Acetate + atp ATP <-> ppi Diphosphate + HC01672_Acetyl adenylate_C12H16N5O8P | cytoplasmic | - | - | -
Acetyladenylate+CoA=>AMP+Acetyl-CoA | coa CoA + HC01672_Acetyl adenylate_C12H16N5O8P -> amp AMP + accoa Acetyl-CoA | cytoplasmic | - | - | -
ATP+Acetyl-CoA+HCO3-=>ADP+Orthophosphate+Malonyl-CoA | atp ATP + hco3 HCO3- + accoa Acetyl-CoA + h H+ -> adp ADP + pi Orthophosphate + malcoa Malonyl-CoA | cytoplasmic | - | - | -
Acetyl-CoA+Carboxybiotin-carboxyl-carrierprotein<=>Malonyl-CoA+Holo-[carboxylase] | cbtnCCP_Carboxybiotin-carboxyl-carrier protein_C18H26N5O6SR2 + accoa Acetyl-CoA + h H+ <-> malcoa Malonyl-CoA + btnCCP Holo-[carboxylase] | cytoplasmic | - | - | -
ATP+Holo-[carboxylase]+HCO3-=>ADP+Orthophosphate+Carboxybiotin-carboxyl-carrierprotein | atp ATP + hco3 HCO3- + btnCCP Holo-[carboxylase] -> cbtnCCP_Carboxybiotin-carboxyl-carrier protein_C18H26N5O6SR2 + adp ADP + pi Orthophosphate | cytoplasmic | - | - | -
ATP+UDP-N-acetylmuramate+L-Alanyl-gamma-D-glutamyl-meso-2,6-diaminoheptanedioate<=>ADP+Orthophosphate+UDP-N-acetylmuramoyl-L-alanyl-gamma-D-glutamyl-meso-2,6-diaminopimelate | atp ATP + C20925 L-Alanyl-gamma-D-glutamyl-meso-2,6-diaminoheptanedioate + uamr UDP-N-acetylmuramate <-> C04877 UDP-N-acetylmuramoyl-L-alanyl-gamma-D-glutamyl-meso-2,6-diaminopimelate + adp ADP + pi Orthophosphate | cytoplasmic | - | - | -
ATP+UDP-N-acetylmuramoyl-L-alanyl-gamma-D-glutamyl-meso-2,6-diaminopimelate+D-Alanyl-D-alanine=>ADP+Orthophosphate+UDP-N-acetylmuramoyl-L-alanyl-D-glutamyl-6-carboxy-L-lysyl-D-alanyl-D-alanine | C04877 UDP-N-acetylmuramoyl-L-alanyl-gamma-D-glutamyl-meso-2,6-diaminopimelate + atp ATP + alaala D-Alanyl-D-alanine -> adp ADP + ugmda UDP-N-acetylmuramoyl-L-alanyl-D-glutamyl-6-carboxy-L-lysyl-D-alanyl-D-alanine + pi Orthophosphate | cytoplasmic | - | - | -
3-Phospho-D-glyceroylphosphate+NADH+H+<=>D-Glyceraldehyde3-phosphate+Orthophosphate+NAD+ | 13dpg_3-Phospho-D-glyceroyl phosphate_C3H8O10P2 + nadh NADH + h H+ <-> g3p_D-Glyceraldehyde 3-phosphate_C3H7O6P + pi Orthophosphate + nad NAD+ | cytoplasmic | - | - | -
Pyruvate+D-Glyceraldehyde3-phosphate=>1-Deoxy-D-xylulose5-phosphate+CO2 | g3p_D-Glyceraldehyde 3-phosphate_C3H7O6P + pyr Pyruvate -> co2 CO2 + dxyl5p_1-Deoxy-D-xylulose 5-phosphate_C5H11O7P | cytoplasmic | - | - | -
1-Deoxy-D-xylulose5-phosphate+NADPH+H+=>2-C-Methyl-D-erythritol4-phosphate+NADP+ | nadph NADPH + dxyl5p_1-Deoxy-D-xylulose 5-phosphate_C5H11O7P + h H+ -> nadp NADP+ + 2me4p_2-C-Methyl-D-erythritol 4-phosphate_C5H13O7P | cytoplasmic | - | - | -
2-C-Methyl-D-erythritol4-phosphate+CTP<=>4-(Cytidine5'-diphospho)-2-C-methyl-D-erythritol+Diphosphate | ctp CTP + 2me4p_2-C-Methyl-D-erythritol 4-phosphate_C5H13O7P <-> ppi Diphosphate + 4c2me_4-(Cytidine 5'-diphospho)-2-C-methyl-D-erythritol_C14H25N3O14P2 | cytoplasmic | - | - | -
4-(Cytidine5'-diphospho)-2-C-methyl-D-erythritol+ATP=>2-Phospho-4-(cytidine5'-diphospho)-2-C-methyl-D-erythritol+ADP | atp ATP + 4c2me_4-(Cytidine 5'-diphospho)-2-C-methyl-D-erythritol_C14H25N3O14P2 -> adp ADP + 2p4c2me_2-Phospho-4-(cytidine 5'-diphospho)-2-C-methyl-D-erythritol_C14H26N3O17P3 | cytoplasmic | - | - | -
2-Phospho-4-(cytidine5'-diphospho)-2-C-methyl-D-erythritol=>2-C-Methyl-D-erythritol2,4-cyclodiphosphate+CMP | 2p4c2me_2-Phospho-4-(cytidine 5'-diphospho)-2-C-methyl-D-erythritol_C14H26N3O17P3 -> 2mecdp_2-C-Methyl-D-erythritol 2,4-cyclodiphosphate_C5H12O9P2 + cmp CMP | cytoplasmic | - | - | -
2-C-Methyl-D-erythritol2,4-cyclodiphosphate+Reducedflavodoxin=>1-Hydroxy-2-methyl-2-butenyl4-diphosphate+H2O+Oxidizedflavodoxin | 2mecdp_2-C-Methyl-D-erythritol 2,4-cyclodiphosphate_C5H12O9P2 + fdxrd [4Fe-4S](1+) + h H+ -> h2mb4p_1-Hydroxy-2-methyl-2-butenyl 4-diphosphate_C5H12O8P2 + fdxox [4Fe-4S](0) + H2O | cytoplasmic | - | - | -
2Reducedferredoxin+NAD++H+<=>2Oxidizedferredoxin+NADH | 2 fdxrd [4Fe-4S](1+) + nad NAD+ <-> 2 fdxox [4Fe-4S](0) + nadh NADH + h H+ | cytoplasmic | - | - | -
Dimethylallyldiphosphate+2Oxidizedferredoxin+H2O<=>1-Hydroxy-2-methyl-2-butenyl4-diphosphate+2Reducedferredoxin+2H+ | dmpp_Dimethylallyl diphosphate_C5H12O7P2 + 2 fdxox [4Fe-4S](0) + H2O <-> h2mb4p_1-Hydroxy-2-methyl-2-butenyl 4-diphosphate_C5H12O8P2 + 2 fdxrd [4Fe-4S](1+) | cytoplasmic | - | - | -
1-Hydroxy-2-methyl-2-butenyl4-diphosphate+2Reducedferredoxin+2H+=>Isopentenyldiphosphate+2Oxidizedferredoxin+H2O | h2mb4p_1-Hydroxy-2-methyl-2-butenyl 4-diphosphate_C5H12O8P2 + 2 fdxrd [4Fe-4S](1+) -> ipdp_Isopentenyl diphosphate_C5H12O7P2 + 2 fdxox [4Fe-4S](0) + H2O | cytoplasmic | - | - | -
Hexadecanoyl-[acp]+2Reducedferredoxin+Oxygen+2H+<=>Hexadecenoyl-[acyl-carrierprotein]+2Oxidizedferredoxin+2H2O | o2 Oxygen + 2 fdxrd [4Fe-4S](1+) + C05764 Hexadecanoyl-[acp] <-> 2 fdxox [4Fe-4S](0) + C16520_Hexadecenoyl-[acyl-carrier protein]_C16H29OSR + 2 H2O | cytoplasmic | - | - | -
Hexadecenoyl-[acyl-carrierprotein]+H2O<=>Acyl-carrierprotein+(9Z)-Hexadecenoicacid | C16520_Hexadecenoyl-[acyl-carrier protein]_C16H29OSR + H2O <-> C08362_(9Z)-Hexadecenoic acid_C16H30O2 + ACP_Acyl-carrier protein_HSR | cytoplasmic | - | - | -
ATP+Hexadecenoicacid+CoA=>AMP+Hexadecenoyl-CoA+Diphosphate | coa CoA + C08362_(9Z)-Hexadecenoic acid_C16H30O2 + atp ATP -> ppi Diphosphate + amp AMP + X00020 Hexadecenoyl-CoA | cytoplasmic | - | - | -
sn-Glycerol3-phosphate+Hexadecenoyl-CoA=>1-hexadecenoyl-sn-glycerol3-phosphate+CoA | glyc3p_sn-Glycerol 3-phosphate_C3H9O6P + X00020 Hexadecenoyl-CoA -> coa CoA + X00021 1hdcg3p | cytoplasmic | - | - | -
1-hexadecenoyl-sn-glycerol3-phosphate+Hexadecenoyl-CoA=>Phosphatidate16:1+CoA | X00021 1hdcg3p + X00020 Hexadecenoyl-CoA -> coa CoA + X00022_1,2-dihexadec-9-enoyl-sn-glycerol 3-phosphate_C35H65O8P1 | cytoplasmic | - | - | -
CTP+Phosphatidate16:1<=>Diphosphate+CDP-1,2-dihexadecenoylglycerol | ctp CTP + X00022_1,2-dihexadec-9-enoyl-sn-glycerol 3-phosphate_C35H65O8P1 <-> ppi Diphosphate + X00023 cdpdhdcg | cytoplasmic | - | - | -
CDP-1,2-dihexadecenoylglycerol+L-Serine=>CMP+Phosphatidylserine16:1 | ser L L-Serine + X00023 cdpdhdcg -> X00026_Phosphatidylserine 16:1_C38H70N1O10P + cmp CMP | cytoplasmic | - | - | -
Phosphatidylserine16:1=>Phosphatidylethanolamine16:1+CO2 | X00026_Phosphatidylserine 16:1_C38H70N1O10P -> X00027_Phosphatidylethanolamine 16:1_C37H70N1O8P + co2 CO2 | cytoplasmic | - | - | -
S-Adenosyl-L-methionine+Phosphatidylethanolamine16:1=>S-Adenosyl-L-homocysteine+Phosphatidyl-N-methylethanolamine16:1 | X00027_Phosphatidylethanolamine 16:1_C37H70N1O8P + amet S-Adenosyl-L-methionine -> X00028_Phosphatidyl-N-methylethanolamine 16:1_C38H72NO8P + ahcys S-Adenosyl-L-homocysteine | cytoplasmic | - | - | -
S-Adenosyl-L-methionine+Phosphatidyl-N-methylethanolamine16:1=>S-Adenosyl-L-homocysteine+Phosphatidyl-N-dimethylethanolamine16:1 | amet S-Adenosyl-L-methionine + X00028_Phosphatidyl-N-methylethanolamine 16:1_C38H72NO8P -> X00029_Phosphatidyl-N-dimethylethanolamine 16:1_C39H74NO8P + ahcys S-Adenosyl-L-homocysteine | cytoplasmic | - | - | -
S-Adenosyl-L-methionine+Phosphatidyl-N-dimethylethanolamine16:1=>S-Adenosyl-L-homocysteine+Phosphatidylcholine16:1 | amet S-Adenosyl-L-methionine + X00029_Phosphatidyl-N-dimethylethanolamine 16:1_C39H74NO8P -> X00030_Phosphatidylcholine 16:1_C40H76NO8P + ahcys S-Adenosyl-L-homocysteine | cytoplasmic | - | - | -
ATP+CMP=>ADP+CDP | atp ATP + cmp CMP -> adp ADP + cdp CDP | cytoplasmic | - | - | -
CDP+Tryparedoxin<=>dCDP+Tryparedoxindisulfide+H2O | C16663 Tryparedoxin + cdp CDP + 2 h H+ <-> C16664_Tryparedoxin disulfide_C8H13O2 + H2O + dcdp dCDP | cytoplasmic | - | - | -
ADP+Tryparedoxin<=>dADP+Tryparedoxindisulfide+H2O | adp ADP + C16663 Tryparedoxin + 2 h H+ <-> dadp dADP + C16664_Tryparedoxin disulfide_C8H13O2 + H2O | cytoplasmic | - | - | -
Trypanothione+Tryparedoxindisulfide=>Trypanothionedisulfide+Tryparedoxin | C02090 Trypanothione + C16664_Tryparedoxin disulfide_C8H13O2 -> C03170_Trypanothione disulfide_C27H47N9O10S2 + C16663 Tryparedoxin + 2 h H+ | cytoplasmic | - | - | -
UDP+Trypanothione<=>dUDP+Trypanothionedisulfide+H2O | udp UDP + C02090 Trypanothione <-> dudp dUDP + C03170_Trypanothione disulfide_C27H47N9O10S2 + H2O | cytoplasmic | - | - | -
ADP+Trypanothione<=>dADP+Trypanothionedisulfide+H2O | adp ADP + C02090 Trypanothione <-> C03170_Trypanothione disulfide_C27H47N9O10S2 + dadp dADP + H2O | cytoplasmic | - | - | -
GDP+Trypanothione<=>dGDP+Trypanothionedisulfide+H2O | C02090 Trypanothione + gdp GDP <-> C03170_Trypanothione disulfide_C27H47N9O10S2 + dgdp dGDP + H2O | cytoplasmic | - | - | -
CDP+Trypanothione<=>dCDP+Trypanothionedisulfide+H2O | C02090 Trypanothione + cdp CDP <-> C03170_Trypanothione disulfide_C27H47N9O10S2 + H2O + dcdp dCDP | cytoplasmic | - | - | -
ATP+dCDP<=>ADP+dCTP | atp ATP + dcdp dCDP <-> dctp dCTP + adp ADP | cytoplasmic | - | - | -
0.525702dCTP+0.525702dGTP+0.510819dATP+0.510819dTTP=>1PPI+1e-DNA | 0.525702 dgtp dGTP + 0.510819 dttp dTTP + 0.525702 dctp dCTP + 0.510819 datp dATP -> ppi Diphosphate + e-DNA e-DNA null | cytoplasmic | - | - | -
Diphosphate+H2O=>2Orthophosphate | ppi Diphosphate + H2O -> 2 pi Orthophosphate | cytoplasmic | - | - | -
Diphosphate+beta-D-Fructose6-phosphate<=>Orthophosphate+beta-D-Fructose1,6-bisphosphate | ppi Diphosphate + f6p_B_beta-D-Fructose 6-phosphate_C6H13O9P <-> pi Orthophosphate + fdp_B_beta-D-Fructose 1,6-bisphosphate_C6H14O12P2 | cytoplasmic | - | - | -
beta-D-Fructose1,6-bisphosphate+H2O=>beta-D-Fructose6-phosphate+Orthophosphate | H2O + fdp_B_beta-D-Fructose 1,6-bisphosphate_C6H14O12P2 -> pi Orthophosphate + f6p_B_beta-D-Fructose 6-phosphate_C6H13O9P | cytoplasmic | - | - | -
beta-D-Fructose6-phosphate+D-Glyceraldehyde3-phosphate<=>D-Erythrose4-phosphate+D-Xylulose5-phosphate | g3p_D-Glyceraldehyde 3-phosphate_C3H7O6P + f6p_B_beta-D-Fructose 6-phosphate_C6H13O9P <-> e4p_D-Erythrose 4-phosphate_C4H9O7P + xu5p__D_D-Xylulose 5-phosphate_C5H11O8P | cytoplasmic | - | - | -
Sedoheptulose7-phosphate+D-Glyceraldehyde3-phosphate<=>D-Erythrose4-phosphate+D-Fructose6-phosphate | g3p_D-Glyceraldehyde 3-phosphate_C3H7O6P + s7p_Sedoheptulose 7-phosphate_C7H15O10P <-> e4p_D-Erythrose 4-phosphate_C4H9O7P + C00085_D-Fructose 6-phosphate_C6H13O9P | cytoplasmic | - | - | -